Terpenoid backbone biosynthesis - Methylorubrum extorquens CM4
KEGG pathway mch00900
Organism: Methylorubrum extorquens CM4 (Prokaryotes > Bacteria > Alphaproteobacteria > Methylorubrum)
Projected from a reference pathway through KEGG orthologs, so not all of it need apply to this organism.
Class: Metabolism > Metabolism of terpenoids and polyketides

Terpenoids, also known as isoprenoids, are a large class of natural products consisting of isoprene (C5) units. There are two biosynthetic pathways, the mevalonate pathway and the non-mevalonate pathway or the MEP/DOXP pathway, for the terpenoid building blocks: isopentenyl diphosphate (IPP) and dimethylallyl diphosphate (DMAPP). The action of prenyltransferases then generates higher-order building blocks: geranyl diphosphate (GPP), farsenyl diphosphate (FPP), and geranylgeranyl diphosphate (GGPP), which are the precursors of monoterpenoids (C10), sesquiterpenoids (C15), and diterpenoids (C20), respectively. Condensation of these building blocks gives rise to the precursors of sterols (C30) and carotenoids (C40). The MEP/DOXP pathway is absent in higher animals and fungi, but in green plants the MEP/DOXP and mevalonate pathways co-exist in separate cellular compartments. The MEP/DOXP pathway, operating in the plastids, is responsible for the formation of essential oil monoterpenes and linalyl acetate, some sesquiterpenes, diterpenes, and carotenoids and phytol. The mevalonate pathway, operating in the cytosol, gives rise to triterpenes, sterols, and most sesquiterpenes.

## C5 isoprenoid biosynthesis, non-mevalonate pathway (module M00096, partly present)
1. D-Glyceraldehyde 3-phosphate + Pyruvate <=> 1-Deoxy-D-xylulose 5-phosphate. Pyruvate + D-Glyceraldehyde 3-phosphate <=> 1-Deoxy-D-xylulose 5-phosphate + CO2 (R05636, EC 2.2.1.7). Catalysed by 1-deoxy-D-xylulose-5-phosphate synthase: Mchl_4678, Mchl_2215.
2. 1-Deoxy-D-xylulose 5-phosphate => 2-C-Methyl-D-erythritol 4-phosphate. 2-C-Methyl-D-erythritol 4-phosphate + NADP+ <=> 1-Deoxy-D-xylulose 5-phosphate + NADPH + H+ (R05688, EC 1.1.1.267). Catalysed by 1-deoxy-D-xylulose-5-phosphate reductoisomerase: Mchl_2357.
3. 2-C-Methyl-D-erythritol 4-phosphate => 4-(Cytidine 5'-diphospho)-2-C-methyl-D-erythritol. 2-C-Methyl-D-erythritol 4-phosphate + CTP <=> 4-(Cytidine 5'-diphospho)-2-C-methyl-D-erythritol + Diphosphate (R05633, EC 2.7.7.60). Catalysed by 2-C-methyl-D-erythritol 4-phosphate cytidylyltransferase / 2-C-methyl-D-erythritol 2,4-cyclodiphosphate synthase: Mchl_3044.
4. 4-(Cytidine 5'-diphospho)-2-C-methyl-D-erythritol => 2-Phospho-4-(cytidine 5'-diphospho)-2-C-methyl-D-erythritol. 4-(Cytidine 5'-diphospho)-2-C-methyl-D-erythritol + ATP <=> 2-Phospho-4-(cytidine 5'-diphospho)-2-C-methyl-D-erythritol + ADP (R05634, EC 2.7.1.148). Catalysed by 4-diphosphocytidyl-2-C-methyl-D-erythritol kinase: Mchl_3428.
5. 2-Phospho-4-(cytidine 5'-diphospho)-2-C-methyl-D-erythritol => 2-C-Methyl-D-erythritol 2,4-cyclodiphosphate. 2-Phospho-4-(cytidine 5'-diphospho)-2-C-methyl-D-erythritol <=> 2-C-Methyl-D-erythritol 2,4-cyclodiphosphate + CMP (R05637, EC 4.6.1.12). Catalysed by 2-C-methyl-D-erythritol 2,4-cyclodiphosphate synthase: Mchl_5457; 2-C-methyl-D-erythritol 4-phosphate cytidylyltransferase / 2-C-methyl-D-erythritol 2,4-cyclodiphosphate synthase: Mchl_3044.
6. 2-C-Methyl-D-erythritol 2,4-cyclodiphosphate => 1-Hydroxy-2-methyl-2-butenyl 4-diphosphate. 2-C-Methyl-D-erythritol 2,4-cyclodiphosphate + 2 Reduced ferredoxin <=> 1-Hydroxy-2-methyl-2-butenyl 4-diphosphate + H2O + 2 Oxidized ferredoxin (R08689, EC 1.17.7.1). Catalysed by (E)-4-hydroxy-3-methylbut-2-enyl-diphosphate synthase: Mchl_1878. Alternatively: 1-Hydroxy-2-methyl-2-butenyl 4-diphosphate + H2O + Oxidized flavodoxin <=> 2-C-Methyl-D-erythritol 2,4-cyclodiphosphate + Reduced flavodoxin (R10859, EC 1.17.7.3). Catalysed by (E)-4-hydroxy-3-methylbut-2-enyl-diphosphate synthase: Mchl_1878.
7. 1-Hydroxy-2-methyl-2-butenyl 4-diphosphate => Isopentenyl diphosphate. 1-Hydroxy-2-methyl-2-butenyl 4-diphosphate + 2 Reduced ferredoxin + 2 H+ <=> Isopentenyl diphosphate + 2 Oxidized ferredoxin + H2O (R05884, EC 1.17.7.4). Catalysed by 4-hydroxy-3-methylbut-2-en-1-yl diphosphate reductase: Mchl_2816.
8. Isopentenyl diphosphate <=> Dimethylallyl diphosphate. Reaction R01123. No gene is listed for this step.

## C10-C20 isoprenoid biosynthesis, bacteria (module M00364, partly present)
1. Dimethylallyl diphosphate + Isopentenyl diphosphate => Geranyl diphosphate. Dimethylallyl diphosphate + Isopentenyl diphosphate <=> Diphosphate + Geranyl diphosphate (R01658, EC 2.5.1.1). Catalysed by farnesyl diphosphate synthase: Mchl_2752; geranylgeranyl diphosphate synthase, type II: Mchl_2954.
2. Geranyl diphosphate + Isopentenyl diphosphate => trans,trans-Farnesyl diphosphate. Geranyl diphosphate + Isopentenyl diphosphate <=> Diphosphate + trans,trans-Farnesyl diphosphate (R02003, EC 2.5.1.10). Catalysed by farnesyl diphosphate synthase: Mchl_2752; geranylgeranyl diphosphate synthase, type II: Mchl_2954.
3. trans,trans-Farnesyl diphosphate + Isopentenyl diphosphate => Geranylgeranyl diphosphate. trans,trans-Farnesyl diphosphate + Isopentenyl diphosphate <=> Diphosphate + Geranylgeranyl diphosphate (R02061, EC 2.5.1.29). Catalysed by geranylgeranyl diphosphate synthase, type II: Mchl_2954.

## Further reactions
Acetyl-CoA <=> Acetoacetyl-CoA. 2 Acetyl-CoA <=> CoA + Acetoacetyl-CoA (R00238, EC 2.3.1.9). Catalysed by acetyl-CoA C-acetyltransferase: Mchl_3568, Mchl_3777.
1-Hydroxy-2-methyl-2-butenyl 4-diphosphate => Dimethylallyl diphosphate. Dimethylallyl diphosphate + 2 Oxidized ferredoxin + H2O <=> 1-Hydroxy-2-methyl-2-butenyl 4-diphosphate + 2 Reduced ferredoxin + 2 H+ (R08210, EC 1.17.7.4). Catalysed by 4-hydroxy-3-methylbut-2-en-1-yl diphosphate reductase: Mchl_2816.
trans,trans-Farnesyl diphosphate => di-trans,poly-cis-Undecaprenyl diphosphate. trans,trans-Farnesyl diphosphate + 8 Isopentenyl diphosphate <=> di-trans,poly-cis-Undecaprenyl diphosphate + 8 Diphosphate (R06447, EC 2.5.1.31). Catalysed by undecaprenyl diphosphate synthase: Mchl_2359, Mchl_4431.
trans,trans-Farnesyl diphosphate => all-trans-Octaprenyl diphosphate. trans,trans-Farnesyl diphosphate + 5 Isopentenyl diphosphate <=> all-trans-Octaprenyl diphosphate + 5 Diphosphate (R09248, EC 2.5.1.90). Catalysed by octaprenyl-diphosphate synthase: Mchl_3427.
Geranylgeranyl diphosphate => Phytyl diphosphate. Geranylgeranyl diphosphate + 3 H+ + 3 NADPH <=> Phytyl diphosphate + 3 NADP+ (R02063, EC 1.3.1.83). Catalysed by geranylgeranyl diphosphate/geranylgeranyl-bacteriochlorophyllide a reductase: Mchl_5289.
